SRR9274617.asm1 (Gibbons-Lab/2021_microbiome_course_data): Methionine Metabolism
Organism: an organism or community that the file does not name
25 reactions and 15 genes.
The model file names no subsystems; reactions are grouped by the subsystem or pathway that their identifiers have in BiGG, VMH, KEGG or MetaCyc, so a group may be only a fragment of its pathway.

reaction | equation | compartment | EC | gene rule | PMID
Acireductone dioxygenase | 1,2-Dihydroxy-5-(methylthio)pent-1-en-3-one + O2 -> 4-Methylthio-2-oxobutanoate + Formate + H+ | cytosol | 1.13.11.54 | - | -
Methionine transaminase | 4-Methylthio-2-oxobutanoate + L-Glutamate <-> 2-Oxoglutarate + H+ + L-Methionine | cytosol | 2.6.1.5, 2.6.1.57 | k141_41_75 | -
Methionine adenosyltransferase | ATP + H2O + L-Methionine -> S-Adenosyl-L-methionine + Phosphate + Diphosphate | cytosol | 2.5.1.6 | k141_26_135 | -
Cytosine 5 methyltransferase | S-Adenosyl-L-methionine + Cytosine <-> 5-Methylcytosine + S-Adenosyl-L-homocysteine + H+ | cytosol | 2.1.1.37 | - | -
S-adenosylhomocysteine nucleosidase | S-Adenosyl-L-homocysteine + H2O -> Adenine + S-Ribosyl-L-homocysteine | cytosol | 3.2.2.9 | k141_26_183 or k141_41_105 | -
S-ribosylhomocysteine cleavage enzyme | S-Ribosyl-L-homocysteine -> 4,5-dihydroxy-2,3-pentanedione + L-Homocysteine | cytosol | 4.4.1.21 | k141_26_187 | -
Cystathionine beta synthase | L-Homocysteine + L-Serine -> L-Cystathionine + H2O | cytosol | 4.2.1.22 | k141_26_190 | -
Cystathionine g lyase | L-Cystathionine + H2O -> 2-Oxobutanoate + L-Cysteine + Ammonium | cytosol | 4.4.1.1 | k141_26_171 or k141_26_189 or k141_26_260 | -
Metb1 (rev) | O Acetyl L homoserine + L-Cysteine <-> Acetate + L-Cystathionine + H+ | cytosol | 2.5.1.48 | k141_26_171 or k141_26_189 | -
HCYSS2 | Acetate + H+ + L-Homocysteine + Sulfite + Oxidized thioredoxin -> O Acetyl L homoserine + Reduced thioredoxin + Thiosulfate | cytosol | - | k141_26_71 | -
O acetylhomoserine  thiol  lyase | O Acetyl L homoserine + Methanethiol -> Acetate + H+ + L-Methionine | cytosol | 2.5.1.49 | k141_26_71 or (k141_26_190 and k141_26_260) | -
Methionine g lyase | H2O + L-Methionine -> 2-Oxobutanoate + Methanethiol + Ammonium | cytosol | 4.4.1.11 | k141_26_171 or k141_26_189 or k141_26_71 | -
MS_1 | L-Homocysteine + 5 Methyltetrahydropteroyltri L glutamate C25H36N8O12 <-> Tetrahydropteroyltri L glutamate C24H34N8O12 + L-Methionine | cytosol | - | k141_28_103 | -
O acetylhomoserine  thiol  lyase | O Acetyl L homoserine + Hydrogen sulfide -> Acetate + H+ + L-Homocysteine | cytosol | 2.5.1.49 | k141_26_189 or k141_26_260 or k141_26_71 | -
Homocysteine S-methyltransferase | S-Adenosyl-L-methionine + L-Homocysteine -> S-Adenosyl-L-homocysteine + H+ + L-Methionine | cytosol | 2.1.1.10 | k141_43_146 | -
Homocysteine Methyltransferase | L-Homocysteine + S-Methyl-L-methionine -> H+ + 2 L-Methionine | cytosol | 2.1.1.10 | - | -
Methionine synthase | 5-Methyltetrahydrofolate + L-Homocysteine -> H+ + L-Methionine + 5,6,7,8-Tetrahydrofolate | cytosol | 2.1.1.13 | k141_37_162 | -
5 methyltetrahydropteroyltriglutamate homocysteine S methyltransferase | L-Homocysteine + 5 Methyltetrahydropteroyltri L glutamate C25H36N8O12 -> Tetrahydropteroyltri L glutamate C24H34N8O12 + L-Methionine | cytosol | 2.1.1.14 | k141_37_162 | -
O succinylhomoserine lyase  H2S | Hydrogen sulfide + O-Succinyl-L-homoserine <-> L-Homocysteine + Succinate + H+ | cytosol | 2.5.1.-, 2.5.1.48 | k141_26_171 or k141_26_71 | -
O-succinylhomoserine lyase (H2S) | Hydrogen sulfide + O-Succinyl-L-homoserine <-> H+ + L-Homocysteine + Succinate | cytosol | 2.5.1.-, 2.5.1.48 | k141_26_189 or k141_26_71 | -
Cystathionine b-lyase | L-Cystathionine + H2O -> L-Homocysteine + Ammonium + Pyruvate | cytosol | 4.4.1.8 | k141_26_171 or k141_26_189 or k141_26_20 | -
O-succinylhomoserine lyase (L-cysteine) | L-Cysteine + O-Succinyl-L-homoserine -> L-Cystathionine + H+ + Succinate | cytosol | 2.5.1.48 | k141_26_171 or k141_26_189 or k141_26_260 or k141_26_71 | -
Homoserine O trans acetylase | Acetyl-CoA + L-Homoserine -> O Acetyl L homoserine + CoA | cytosol | 2.3.1.31 | k141_14_46 or k141_26_71 | -
Homoserine O-succinyltransferase | L-Homoserine + Succinyl-CoA -> CoA + O-Succinyl-L-homoserine | cytosol | 2.3.1.46 | k141_14_46 | -
O succinylhomoserine lyase  elimination   reversible | H2O + O-Succinyl-L-homoserine -> 2-Oxobutanoate + H+ + Ammonium + Succinate | cytosol | 2.5.1.48, 4.2.99.9 | k141_26_171 or k141_26_189 | -

Genes: k141_26_183, k141_41_105, k141_26_71, k141_26_190, k141_26_260, k141_26_189, k141_41_75, k141_26_171, k141_26_20, k141_43_146, k141_14_46, k141_26_135, k141_37_162, k141_28_103, k141_26_187